One subsystem of Lactobacillus rhamnosus strain Lrh27 (Tjmoutinho/Lactobacillus), a genome-scale metabolic model of Lacticaseibacillus rhamnosus: 3 reactions and 5 genes.
The model file names no subsystems; reactions are grouped by the subsystem or pathway that their identifiers have in BiGG, VMH, KEGG or MetaCyc, so a group may be only a fragment of its pathway.

1. ATP:acetate phosphotransferase, EC 2.7.2.1, 2.7.2.15
   ATP + Acetate ⇌ ADP + Acetylphosphate  (cytosol)
   Genes: 47715_._159_._peg_._1108 or 47715_._159_._peg_._2698

2. acetyl-CoA:phosphate acetyltransferase, EC 2.3.1.8
   Phosphate + Acetyl-CoA ⇌ CoA + Acetylphosphate  (cytosol)
   Genes: 47715_._159_._peg_._206

3. L-arginine:taurine amidinotransferase, EC 2.1.4.1
   L-Arginine + Taurine ⇌ Ornithine + Taurocyamine  (cytosol)
   Genes: 47715_._159_._peg_._1958 or 47715_._159_._peg_._3035

Genes: 47715_._159_._peg_._1108, 47715_._159_._peg_._2698, 47715_._159_._peg_._1958, 47715_._159_._peg_._3035, 47715_._159_._peg_._206

Subsystem: Taurine and hypotaurine metabolism